One subsystem of 382_genome (pavan-kumar-s/community_modelling), a genome-scale metabolic model of an organism or community that the file does not name: 82 reactions and 2 genes.

reaction | equation | compartment | EC | gene rule | PMID
Butanoate:CoA ligase (AMP-forming) | ATP + CoA + Butyrate => PPi + H+ + AMP + Butyryl-CoA | cytosol | 6.2.1.3 | NODE_1_369356_367674 | -
FACOAL140(ISO) | ATP + CoA + fa1 => PPi + AMP + fa1coa | cytosol | 6.2.1.3 | NODE_1_369356_367674 | -
FACOAL150(anteiso) | ATP + CoA + fa4 => PPi + AMP + fa4coa | cytosol | 6.2.1.3 | NODE_1_369356_367674 | -
FACOAL150(ISO) | ATP + CoA + fa3 => PPi + AMP + fa3coa | cytosol | 6.2.1.3 | NODE_1_369356_367674 | -
FACOAL160(ISO) | ATP + CoA + fa6 => PPi + AMP + fa6coa | cytosol | 6.2.1.3 | NODE_1_369356_367674 | -
FACOAL170(anteiso) | ATP + CoA + fa12 => PPi + AMP + fa12coa | cytosol | 6.2.1.3 | NODE_1_369356_367674 | -
FACOAL170(ISO) | ATP + CoA + fa11 => PPi + AMP + fa11coa | cytosol | 6.2.1.3 | NODE_1_369356_367674 | -
Phosphatidylethanolamine 1-acylhydrolase | H2O + Phosphatidylethanolamine <=> H+ + Carboxylic acid + L-1-Lysophosphatidylethanolamine | cytosol | 3.1.1.32 | NODE_1_2565139_2565963 | -
Phosphatidylcholine 2-acylhydrolase | H2O + Lecithin <=> H+ + Carboxylic acid + 2-Lysolecithin | cytosol | 3.1.1.4 | NODE_1_2565139_2565963 | -
Phosphatidylcholine 1-acylhydrolase | H2O + Lecithin <=> H+ + Carboxylic acid + 3-Lysolecithin | cytosol | 3.1.1.32 | NODE_1_2565139_2565963 | -
Plasmenylethanolamine 2-acylhydrolase | H2O + Plasmenylethanolamine <=> H+ + Carboxylic acid + 1-Alkenylglycerophosphoethanolamine | cytosol | 3.1.1.4 | NODE_1_2565139_2565963 | -
Plasmanylcholine 2-acylhydrolase | H2O + 1-Radyl-2-acyl-sn-glycero-3-phosphocholine <=> H+ + Carboxylic acid + 1-Alkyl-sn-glycero-3-phosphocholine | cytosol | 3.1.1.4 | NODE_1_2565139_2565963 | -
Plasmenylcholine 2-acylhydrolase | H2O + Plasmenylcholine <=> H+ + Carboxylic acid + 1-Alkenylglycerophosphocholine | cytosol | 3.1.1.4 | NODE_1_2565139_2565963 | -
Plasmenylcholine 2-acylhydrolase | H2O + Plasmenylcholine <=> H+ + 1-Alkenylglycerophosphocholine + Alkanate | cytosol | 3.1.1.4 | NODE_1_2565139_2565963 | -
Phosphatidylcholine 1-acylhydrolase | 3-Lysolecithin + Fatty acid => H2O + Lecithin | cytosol | 3.1.1.32 | NODE_1_2565139_2565963 | -
fatty-acid-CoA ligase (decanoate transport via vectoral Co-A coupling) | ATP [cytosol] + CoA [cytosol] + H+ [extracellular space] + Decanoate [extracellular space] => PPi [cytosol] + 2 H+ [cytosol] + AMP [cytosol] + Decanoyl-CoA [cytosol] | several | 6.2.1.3 | NODE_1_369356_367674 | -
fatty-acid-CoA ligase (dodecanoate transport via vectoral Co-A coupling) | ATP [cytosol] + CoA [cytosol] + H+ [extracellular space] + ddca [extracellular space] => PPi [cytosol] + 2 H+ [cytosol] + AMP [cytosol] + Lauroyl-CoA [cytosol] | several | 6.2.1.3 | NODE_1_369356_367674 | -
fatty-acid-CoA ligase (tetradecanoate transport via vectoral Co-A coupling) | ATP [cytosol] + CoA [cytosol] + H+ [extracellular space] + Myristic acid [extracellular space] => PPi [cytosol] + 2 H+ [cytosol] + AMP [cytosol] + Myristoyl-CoA [cytosol] | several | 6.2.1.3 | NODE_1_369356_367674 | -
fatty-acid-CoA ligase (tetradecenoate transport via vectoral Co-A coupling) | ATP [cytosol] + CoA [cytosol] + H+ [extracellular space] + tetradecenoate [extracellular space] => PPi [cytosol] + H+ [cytosol] + AMP [cytosol] + Tetradecenoyl-CoA [cytosol] | several | 6.2.1.3 | NODE_1_369356_367674 | -
fatty-acid-CoA ligase (hexadecanoate transport via vectoral Co-A coupling) | ATP [cytosol] + CoA [cytosol] + H+ [extracellular space] + Palmitate [extracellular space] => PPi [cytosol] + 2 H+ [cytosol] + AMP [cytosol] + Palmitoyl-CoA [cytosol] | several | 6.2.1.3 | NODE_1_369356_367674 | -
fatty-acid-CoA ligase (hexadecenoate transport via vectoral Co-A coupling) | ATP [cytosol] + CoA [cytosol] + H+ [extracellular space] + hexadecenoate [extracellular space] => PPi [cytosol] + H+ [cytosol] + AMP [cytosol] + Hexadecenoyl-CoA [cytosol] | several | 6.2.1.3 | NODE_1_369356_367674 | -
fatty-acid-CoA ligase (octadecanoate transport via vectoral Co-A coupling) | ATP [cytosol] + CoA [cytosol] + H+ [extracellular space] + ocdca [extracellular space] => PPi [cytosol] + 2 H+ [cytosol] + AMP [cytosol] + strcoa [cytosol] | several | 6.2.1.3 | NODE_1_369356_367674 | -
fatty-acid-CoA ligase (octadecenoate transport via vectoral Co-A coupling) | ATP [cytosol] + CoA [cytosol] + H+ [extracellular space] + octadecenoate [extracellular space] => PPi [cytosol] + H+ [cytosol] + AMP [cytosol] + Octadecenoyl-CoA [cytosol] | several | 6.2.1.3 | NODE_1_369356_367674 | -
fatty-acid-CoA ligase (hexanoate transport via vectoral Co-A coupling) | ATP [cytosol] + CoA [cytosol] + H+ [extracellular space] + Hexanoate [extracellular space] => PPi [cytosol] + 2 H+ [cytosol] + AMP [cytosol] + Hexanoyl-CoA [cytosol] | several | 6.2.1.3 | NODE_1_369356_367674 | -
fatty-acid-CoA ligase (octanoate transport via vectoral Co-A coupling) | ATP [cytosol] + CoA [cytosol] + H+ [extracellular space] + octanoate [extracellular space] => PPi [cytosol] + 2 H+ [cytosol] + AMP [cytosol] + Octanoyl-CoA [cytosol] | several | 6.2.1.3 | NODE_1_369356_367674 | -
Phospholipase A1 (phosphatidate, n-C12:0) (periplasm) | H2O + 1,2-didodecanoyl-sn-glycerol 3-phosphate => H+ + ddca + 2-dodecanoyl-sn-glycerol 3-phosphate | cytosol | 3.1.1.32 | NODE_1_2565139_2565963 | -
acyl-coenzyme A ligase | ATP + CoA + ddca => PPi + H+ + AMP + Lauroyl-CoA | cytosol | 6.2.1.3 | NODE_1_369356_367674 | -
Phospholipase A1 (phosphatidate, n-C14:0) (periplasm) | H2O + 1,2-ditetradecanoyl-sn-glycerol 3-phosphate => H+ + Myristic acid + 2-tetradecanoyl-sn-glycerol 3-phosphate | cytosol | 3.1.1.32 | NODE_1_2565139_2565963 | -
acyl-coenzyme A ligase | ATP + CoA + Myristic acid => PPi + H+ + AMP + Myristoyl-CoA | cytosol | 6.2.1.3 | NODE_1_369356_367674 | -
Phospholipase A1 (phosphatidate, n-C14:1) (periplasm) | H2O + 1,2-ditetradec-7-enoyl-sn-glycerol 3-phosphate => H+ + tetradecenoate + 2-tetradec-7-enoyl-sn-glycerol 3-phosphate | cytosol | 3.1.1.32 | NODE_1_2565139_2565963 | -
Phospholipase A1 (phosphatidate, n-C16:0) (periplasm) | H2O + 1,2-dihexadecanoyl-sn-glycerol 3-phosphate => H+ + Palmitate + 2-hexadecanoyl-sn-glycerol 3-phosphate | cytosol | 3.1.1.32 | NODE_1_2565139_2565963 | -
Palmitate:CoA ligase (AMP-forming) | ATP + CoA + Palmitate => PPi + H+ + AMP + Palmitoyl-CoA | cytosol | 6.2.1.3 | NODE_1_369356_367674 | -
Phospholipase A1 (phosphatidate, n-C16:1) (periplasm) | H2O + 1,2-dihexadec-9-enoyl-sn-glycerol 3-phosphate => H+ + hexadecenoate + 2-hexadec-9-enoyl-sn-glycerol 3-phosphate | cytosol | 3.1.1.32 | NODE_1_2565139_2565963 | -
Phospholipase A1 (phosphatidate, n-C18:0) (periplasm) | H2O + 1,2-dioctadecanoyl-sn-glycerol 3-phosphate => H+ + ocdca + 2-octadecanoyl-sn-glycerol 3-phosphate | cytosol | 3.1.1.32 | NODE_1_2565139_2565963 | -
acyl-coenzyme A ligase | ATP + CoA + ocdca => PPi + H+ + AMP + strcoa | cytosol | 6.2.1.3 | NODE_1_369356_367674 | -
Phospholipase A1 (phosphatidate, n-C18:1) (periplasm) | H2O + 1,2-dioctadec-11-enoyl-sn-glycerol 3-phosphate => H+ + octadecenoate + 2-octadec-11-enoyl-sn-glycerol 3-phosphate | cytosol | 3.1.1.32 | NODE_1_2565139_2565963 | -
Phospholipase A1 (phosphatidylethanolamine, n-C12:0) (periplasm) | H2O + phosphatidylethanolamine didodecanoyl => H+ + ddca + 2-Acyl-sn-glycero-3-phosphoethanolamine dodecanoyl | cytosol | 3.1.1.32 | NODE_1_2565139_2565963 | -
Phospholipase A1 (phosphatidylethanolamine, n-C14:0) (periplasm) | H2O + phosphatidylethanolamine ditetradecanoyl => H+ + Myristic acid + 2-Acyl-sn-glycero-3-phosphoethanolamine tetradecanoyl | cytosol | 3.1.1.32 | NODE_1_2565139_2565963 | -
Phospholipase A1 (phosphatidylethanolamine, n-C14:1) (periplasm) | H2O + phosphatidylethanolamine ditetradec-7-enoyl => H+ + tetradecenoate + 2-Acyl-sn-glycero-3-phosphoethanolamine tetradec-7-enoyl | cytosol | 3.1.1.32 | NODE_1_2565139_2565963 | -
Phospholipase A1 (phosphatidylethanolamine, n-C16:0) (periplasm) | H2O + phosphatidylethanolamine dihexadecanoyl => H+ + Palmitate + 2-Acyl-sn-glycero-3-phosphoethanolamine (n-C16:0) | cytosol | 3.1.1.32 | NODE_1_2565139_2565963 | -
Phospholipase A1 (phosphatidylethanolamine, n-C16:1) (periplasm) | H2O + phosphatidylethanolamine dihexadec-9enoyl => H+ + hexadecenoate + 2-Acyl-sn-glycero-3-phosphoethanolamine hexadec-9-enoyl | cytosol | 3.1.1.32 | NODE_1_2565139_2565963 | -
Phospholipase A1 (phosphatidylethanolamine, n-C18:0) (periplasm) | H2O + phosphatidylethanolamine dioctadecanoyl => H+ + ocdca + 2-Acyl-sn-glycero-3-phosphoethanolamine (n-C18:0) | cytosol | 3.1.1.32 | NODE_1_2565139_2565963 | -
Phospholipase A1 (phosphatidylethanolamine, n-C18:1) (periplasm) | H2O + phosphatidylethanolamine dioctadec-11-enoyl => H+ + octadecenoate + 2-Acyl-sn-glycero-3-phosphoethanolamine octadec-11-enoyl | cytosol | 3.1.1.32 | NODE_1_2565139_2565963 | -
Phospholipase A1 (phosphatidylglycerol, n-C12:0) (periplasm) | H2O + Phosphatidylglycerol didodecanoyl => H+ + ddca + 2-Acyl-sn-glycero-3-phosphoglycerol dodecanoyl | cytosol | 3.1.1.32 | NODE_1_2565139_2565963 | -
Phospholipase A1 (phosphatidylglycerol, n-C14:0) (periplasm) | H2O + Phosphatidylglycerol ditetradecanoyl => H+ + Myristic acid + 2-Acyl-sn-glycero-3-phosphoglycerol tetradecanoyl | cytosol | 3.1.1.32 | NODE_1_2565139_2565963 | -
Phospholipase A1 (phosphatidylglycerol, n-C14:1) (periplasm) | H2O + Phosphatidylglycerol ditetradec-7-enoyl => H+ + tetradecenoate + 2-Acyl-sn-glycero-3-phosphoglycerol tetradec-7-enoyl | cytosol | 3.1.1.32 | NODE_1_2565139_2565963 | -
Phospholipase A1 (phosphatidylglycerol, n-C16:0) (periplasm) | H2O + Phosphatidylglycerol dihexadecanoyl => H+ + Palmitate + 2-Acyl-sn-glycero-3-phosphoglycerol hexadecanoyl | cytosol | 3.1.1.32 | NODE_1_2565139_2565963 | -
Phospholipase A1 (phosphatidylglycerol, n-C16:1) (periplasm) | H2O + Phosphatidylglycerol dihexadec-9-enoyl => H+ + hexadecenoate + 2-Acyl-sn-glycero-3-phosphoglycerol hexadec-9-enoyl | cytosol | 3.1.1.32 | NODE_1_2565139_2565963 | -
Phospholipase A1 (phosphatidylglycerol, n-C18:0) (periplasm) | H2O + Phosphatidylglycerol dioctadecanoyl => H+ + ocdca + 2-Acyl-sn-glycero-3-phosphoglycerol octadecanoyl | cytosol | 3.1.1.32 | NODE_1_2565139_2565963 | -
Phospholipase A1 (phosphatidylglycerol, n-C18:1) (periplasm) | H2O + Phosphatidylglycerol dioctadec-11-enoyl => H+ + octadecenoate + 2-Acyl-sn-glycero-3-phosphoglycerol octadec-11-enoyl | cytosol | 3.1.1.32 | NODE_1_2565139_2565963 | -
Phospholipase A2 (phosphatidate, n-C12:0) (periplasm) | H2O + 1,2-didodecanoyl-sn-glycerol 3-phosphate => 2 H+ + ddca + 1-dodecanoyl-sn-glycerol 3-phosphate | cytosol | 3.1.1.4 | NODE_1_2565139_2565963 | -
Phospholipase A2 (phosphatidate, n-C14:0) (periplasm) | H2O + 1,2-ditetradecanoyl-sn-glycerol 3-phosphate => 2 H+ + Myristic acid + 1-tetradecanoyl-sn-glycerol 3-phosphate | cytosol | 3.1.1.4 | NODE_1_2565139_2565963 | -
Phospholipase A2 (phosphatidate, n-C14:1) (periplasm) | H2O + 1,2-ditetradec-7-enoyl-sn-glycerol 3-phosphate => H+ + 1-tetradec-7-enoyl-sn-glycerol 3-phosphate + tetradecenoate | cytosol | 3.1.1.4 | NODE_1_2565139_2565963 | -
Phospholipase A2 (phosphatidate, n-C16:0) (periplasm) | H2O + 1,2-dihexadecanoyl-sn-glycerol 3-phosphate => H+ + Palmitate + 1-hexadecanoyl-sn-glycerol 3-phosphate | cytosol | 3.1.1.4 | NODE_1_2565139_2565963 | -
Phospholipase A2 (phosphatidate, n-C16:1) (periplasm) | H2O + 1,2-dihexadec-9-enoyl-sn-glycerol 3-phosphate => H+ + 1-hexadec-9-enoyl-sn-glycerol 3-phosphate + hexadecenoate | cytosol | 3.1.1.4 | NODE_1_2565139_2565963 | -
Phospholipase A2 (phosphatidate, n-C18:0) (periplasm) | H2O + 1,2-dioctadecanoyl-sn-glycerol 3-phosphate => 2 H+ + 1-octadecanoyl-sn-glycerol 3-phosphate + ocdca | cytosol | 3.1.1.4 | NODE_1_2565139_2565963 | -
Phospholipase A2 (phosphatidate, n-C18:1) (periplasm) | H2O + 1,2-dioctadec-11-enoyl-sn-glycerol 3-phosphate => H+ + 1-octadec-11-enoyl-sn-glycerol 3-phosphate + octadecenoate | cytosol | 3.1.1.4 | NODE_1_2565139_2565963 | -
Phospholipase A2 (phosphatidylethanolamine, n-C12:0) (periplasm) | H2O + phosphatidylethanolamine didodecanoyl => H+ + ddca + 1-Acyl-sn-glycero-3-phosphoethanolamine dodecanoyl | cytosol | 3.1.1.4 | NODE_1_2565139_2565963 | -
Phospholipase A2 (phosphatidylethanolamine, n-C14:0) (periplasm) | H2O + phosphatidylethanolamine ditetradecanoyl => H+ + Myristic acid + 1-Acyl-sn-glycero-3-phosphoethanolamine tetradecanoyl | cytosol | 3.1.1.4 | NODE_1_2565139_2565963 | -
Phospholipase A2 (phosphatidylethanolamine, n-C14:1) (periplasm) | H2O + phosphatidylethanolamine ditetradec-7-enoyl => H+ + tetradecenoate + 1-Acyl-sn-glycero-3-phosphoethanolamine tetradec-7-enoyl | cytosol | 3.1.1.4 | NODE_1_2565139_2565963 | -
Phospholipase A2 (phosphatidylethanolamine, n-C16:0) (periplasm) | H2O + phosphatidylethanolamine dihexadecanoyl => H+ + Palmitate + 1-Acyl-sn-glycero-3-phosphoethanolamine hexadecanoyl | cytosol | 3.1.1.4 | NODE_1_2565139_2565963 | -
Phospholipase A2 (phosphatidylethanolamine, n-C16:1) (periplasm) | H2O + phosphatidylethanolamine dihexadec-9enoyl => H+ + hexadecenoate + 1-Acyl-sn-glycero-3-phosphoethanolamine hexadec-9-enoyl | cytosol | 3.1.1.4 | NODE_1_2565139_2565963 | -
Phospholipase A2 (phosphatidylethanolamine, n-C18:1) (periplasm) | H2O + phosphatidylethanolamine dioctadec-11-enoyl => H+ + octadecenoate + L-2-Lysophosphatidylethanolamine | cytosol | 3.1.1.4 | NODE_1_2565139_2565963 | -
Phospholipase A2 (phosphatidylglycerol, n-C12:0) (periplasm) | H2O + Phosphatidylglycerol didodecanoyl => H+ + ddca + 1-Acyl-sn-glycero-3-phosphoglycerol dodecanoyl | cytosol | 3.1.1.4 | NODE_1_2565139_2565963 | -
Phospholipase A2 (phosphatidylglycerol, n-C14:0) (periplasm) | H2O + Phosphatidylglycerol ditetradecanoyl => H+ + Myristic acid + 1-Acyl-sn-glycero-3-phosphoglycerol tetradecanoyl | cytosol | 3.1.1.4 | NODE_1_2565139_2565963 | -
Phospholipase A2 (phosphatidylglycerol, n-C14:1) (periplasm) | H2O + Phosphatidylglycerol ditetradec-7-enoyl => H+ + tetradecenoate + 1-Acyl-sn-glycero-3-phosphoglycerol tetradec-7-enoyl | cytosol | 3.1.1.4 | NODE_1_2565139_2565963 | -
Phospholipase A2 (phosphatidylglycerol, n-C16:0) (periplasm) | H2O + Phosphatidylglycerol dihexadecanoyl => H+ + Palmitate + 1-Acyl-sn-glycero-3-phosphoglycerol hexadecanoyl | cytosol | 3.1.1.4 | NODE_1_2565139_2565963 | -
Phospholipase A2 (phosphatidylglycerol, n-C16:1) (periplasm) | H2O + Phosphatidylglycerol dihexadec-9-enoyl => H+ + hexadecenoate + 1-Acyl-sn-glycero-3-phosphoglycerol hexadec-9-enoyl | cytosol | 3.1.1.4 | NODE_1_2565139_2565963 | -
Phospholipase A2 (phosphatidylglycerol, n-C18:0) (periplasm) | H2O + Phosphatidylglycerol dioctadecanoyl => H+ + ocdca + 1-Acyl-sn-glycero-3-phosphoglycerol octadecanoyl | cytosol | 3.1.1.4 | NODE_1_2565139_2565963 | -
Phospholipase A2 (phosphatidylglycerol, n-C18:1) (periplasm) | H2O + Phosphatidylglycerol dioctadec-11-enoyl => H+ + octadecenoate + 1-Acyl-sn-glycero-3-phosphoglycerol octadec-11-enoyl | cytosol | 3.1.1.4 | NODE_1_2565139_2565963 | -
octanoyl-CoA ligase | ATP + CoA + octanoate => PPi + H+ + AMP + Octanoyl-CoA | cytosol | 6.2.1.3 | NODE_1_369356_367674 | -
fatty-acid--CoA ligase (octadecynoate) | ATP + CoA + octadecynoate => PPi + AMP + Octadecynoyl-CoA | cytosol | 6.2.1.3 | NODE_1_369356_367674 | -
fatty-acid--CoA ligase (decanoate), peroxisomal | ATP + CoA + Decanoate => PPi + H+ + AMP + Decanoyl-CoA | cytosol | 6.2.1.3 | NODE_1_369356_367674 | -
fatty-acid--CoA ligase (Iso-C16:1) | ATP + CoA + Fatty acid (Iso-C16:1) <=> PPi + H+ + AMP + Iso-C16:1 CoA | cytosol | 6.2.1.3 | NODE_1_369356_367674 | -
fatty-acid--CoA ligase (anteiso-C17:1) | ATP + CoA + Fatty acid (Anteiso-C17:1) <=> PPi + H+ + AMP + Anteiso-C17:1 CoA | cytosol | 6.2.1.3 | NODE_1_369356_367674 | -
fatty-acid--CoA ligase (Iso-C17:1) | ATP + CoA + Fatty acid (Iso-C17:1) <=> PPi + H+ + AMP + Iso-C17:1 CoA | cytosol | 6.2.1.3 | NODE_1_369356_367674 | -
fatty-acid--CoA ligase (Iso-C14:0) | ATP + CoA + fa1 => PPi + AMP + Iso-C14:0 CoA | cytosol | 6.2.1.3 | NODE_1_369356_367674 | -
fatty-acid--CoA ligase (anteiso-C15:0) | ATP + CoA + fa4 => PPi + AMP + Anteiso-C15:0 CoA | cytosol | 6.2.1.3 | NODE_1_369356_367674 | -
fatty-acid--CoA ligase (Iso-C15:0) | ATP + CoA + fa3 => PPi + AMP + Iso-C15:0 CoA | cytosol | 6.2.1.3 | NODE_1_369356_367674 | -
fatty-acid--CoA ligase (Iso-C16:0) | ATP + CoA + fa6 => PPi + AMP + Iso-C16:0 CoA | cytosol | 6.2.1.3 | NODE_1_369356_367674 | -
fatty-acid--CoA ligase (Iso-C17:0) | ATP + CoA + fa11 => PPi + AMP + Iso-C17:0 CoA | cytosol | 6.2.1.3 | NODE_1_369356_367674 | -
acyl coa transferase (c18:1(c9)) | ATP + CoA + Oleate => PPi + H+ + AMP + cis-octadec-9-enoyl-coa | cytosol | 6.2.1.3 | NODE_1_369356_367674 | -

Genes: NODE_1_369356_367674, NODE_1_2565139_2565963

Subsystem: phosphatidylcholine acyl editing